A KEGG organism pathway
Organism: Mucilaginibacter sp. 21P (Prokaryotes > Bacteria > Bacteroidota > Mucilaginibacter)
Derived from the reference map by orthology, which does not show that the pathway is active here.
Only part of this genome's gene assignments is listed here.

## Reaction sequence 1 (genes listed for only part of it)
1. CO2 + D-Ribulose 1,5-bisphosphate => 3-Phospho-D-glycerate. Reaction R00024.
2. 3-Phospho-D-glycerate => 3-Phospho-D-glyceroyl phosphate. Reaction R01512.
3. 3-Phospho-D-glyceroyl phosphate => D-Glyceraldehyde 3-phosphate. D-Glyceraldehyde 3-phosphate + Orthophosphate + NAD+ <=> 3-Phospho-D-glyceroyl phosphate + NADH + H+ (R01061, EC 1.2.1.12). Catalysed by glyceraldehyde 3-phosphate dehydrogenase (phosphorylating): gap (INP83_08440), gap (INP83_11680), gap (INP83_18475).
4. D-Glyceraldehyde 3-phosphate => Glycerone phosphate. Reaction R01015.
5. D-Glyceraldehyde 3-phosphate + Glycerone phosphate => D-Fructose 1,6-bisphosphate. D-Fructose 1,6-bisphosphate <=> Glycerone phosphate + D-Glyceraldehyde 3-phosphate (R01068, EC 4.1.2.13). Catalysed by fructose-bisphosphate aldolase, class II: fbaA (INP83_09725).
6. D-Fructose 1,6-bisphosphate => D-Fructose 6-phosphate. D-Fructose 1,6-bisphosphate + H2O <=> D-Fructose 6-phosphate + Orthophosphate (R00762, EC 3.1.3.11). Catalysed by fructose-1,6-bisphosphatase I: fbp (INP83_14370).
7. D-Fructose 6-phosphate + D-Glyceraldehyde 3-phosphate <=> D-Erythrose 4-phosphate + D-Xylulose 5-phosphate (R01067, EC 2.2.1.1). Catalysed by transketolase: tkt (INP83_05005).
8. D-Erythrose 4-phosphate + Glycerone phosphate => Sedoheptulose 1,7-bisphosphate. Sedoheptulose 1,7-bisphosphate <=> Glycerone phosphate + D-Erythrose 4-phosphate (R01829, EC 4.1.2.13). Catalysed by fructose-bisphosphate aldolase, class II: fbaA.
9. From the product of step 7: D-Erythrose 4-phosphate + D-Fructose 6-phosphate => Sedoheptulose 7-phosphate + D-Glyceraldehyde 3-phosphate. Sedoheptulose 7-phosphate + D-Glyceraldehyde 3-phosphate <=> D-Erythrose 4-phosphate + D-Fructose 6-phosphate (R08575, EC 2.2.1.2). Catalysed by transaldolase: tal (INP83_04995), tal (INP83_16785).
10. From the product of step 8: Sedoheptulose 1,7-bisphosphate => Sedoheptulose 7-phosphate. Reaction R01845.
11. Sedoheptulose 7-phosphate + D-Glyceraldehyde 3-phosphate <=> D-Ribose 5-phosphate + D-Xylulose 5-phosphate (R01641, EC 2.2.1.1). Catalysed by transketolase: tkt.
12. D-Ribose 5-phosphate <=> D-Ribulose 5-phosphate (R01056, EC 5.3.1.6). Catalysed by ribose 5-phosphate isomerase A: rpiA (INP83_05000); ribose 5-phosphate isomerase B: rpiB (INP83_05105).
13. From the product of step 11: D-Xylulose 5-phosphate => D-Ribulose 5-phosphate. Reaction R01529.
14. D-Ribulose 5-phosphate => D-Ribulose 1,5-bisphosphate. Reaction R01523.

## Further reactions
* Oxaloacetate => Phosphoenolpyruvate. ATP + Oxaloacetate <=> ADP + Phosphoenolpyruvate + CO2 (R00341, EC 4.1.1.49). Catalysed by phosphoenolpyruvate carboxykinase (ATP): pckA (INP83_02160).

This pathway is Carbon fixation in photosynthetic organisms - Mucilaginibacter sp. 21P.
KEGG pathway mug00710
Class: Metabolism > Energy metabolism
